Pathway: Nitrogen cycle - Streptomonospora litoralis
KEGG pathway strr01310
Organism: Streptomonospora litoralis (Prokaryotes > Bacteria > Actinomycetota > Streptomonospora)
Genes are placed on KEGG's reference pathway by orthology. The organism may not use every step.
Class: Pathway map

Assimilatory nitrate reduction, nitrate => ammonia (module M00531, partly present)
Step 1: Nitrate => Nitrite. Nitrite + Acceptor + H2O <=> Nitrate + Reduced acceptor (R00798, EC 1.7.99.-). Catalysed by assimilatory nitrate reductase catalytic subunit: nasC (EKD16_12530).
Step 2: Nitrite => Ammonia. Ammonia + 3 NAD+ + 2 H2O <=> Nitrite + 3 NADH + 3 H+ (R00787, EC 1.7.1.15). Catalysed by nitrite reductase (NADH) large subunit: nasD (EKD16_12555); nitrite reductase (NADH) small subunit: nirD (EKD16_12560).
